Sphingolipid metabolism in Homo sapiens
Subsystem of blankName (saracardoso/Metabolic_Models), a genome-scale metabolic model of Homo sapiens. It holds 120 reactions and 134 genes.

reaction | equation | compartment | EC | gene rule | PMID
MAR00738 | H+ + palmitoyl-CoA + serine => 3-dehydrosphinganine + CO2 + CoA | cytosol | 2.3.1.50 | SPTLC1 and SPTLC2 and SPTLC3 | 17023427, 9363775, 17331073, 11242114, 10722674, 12704216, 1317856
MAR00741 | 3-dehydrosphinganine + H+ + NADPH => NADP+ + sphinganine | cytosol | 1.1.1.102 | KDSR | 15328338, 1317856
MAR00744 | ATP + sphinganine => ADP + H+ + sphinganine-1-phosphate | cytosol | 2.7.1.91 | SPHK2 or DBP or SPHK1 | 10947957, 10751414, 10802064, 11410609, 2061324 Closed in the default model.
MAR00746 | H2O + sphinganine-1-phosphate => Pi + sphinganine | cytosol | 3.1.3.4 | PLPP1 or LPIN2 or LPIN3 or LPIN1 or PLPP2 or PLPP3 | 12411432, 12815058, 7575445 Closed in the default model.
MAR00750 | sphinganine + acyl-CoA pool => CoA + dihydroceramide pool + H+ | cytosol | 2.3.1.24 | CERS4 or CERS5 or CERS2 or CERS3 or CERS6 or CERS1 | 16793762, 16100120, 18165233, 1317856, 9655376 Closed in the default model.
MAR00753 | dihydroceramide pool + H2O <=> sphinganine + fatty acid pool | cytosol | 3.5.1.23 | ACER3 or ASAH1 or ACER1 or ACER2 or ASAH2 | 12133002, 4475632, 5810070
MAR00754 | dihydroceramide pool + H+ + NADPH + O2 => ceramide pool + 2 H2O + NADP+ | cytosol | 1.14.-.- | DEGS1 or DEGS2 | 11937514, 9188692, 16137923, 9312549, 9677340, 8449895, 10880336, 10722759, 11937514, 8449895, 11937514, 10722759, 11937514, 8449895, 10880336, 10722759, 10880336 Closed in the default model.
MAR00736 | ceramide pool + PC-LD pool => 1,2-diacylglycerol-LD-PC pool + SM pool | cytosol | 2.7.8.27 | SGMS2 or SGMS1 | 17449912, 14685263, 19233134, 4339164, 4817756, 17982138
MAR00795 | H2O + SM pool => ceramide pool + H+ + phosphocholine | cytosol | 3.1.4.12 | SMPD3 or SMPD2 or SMPD4 or SMPD1 or ENPP7 | 10823942, 12885774, 37279
MAR00758 | ceramide pool + CoA + H+ => sphingosine + acyl-CoA pool | cytosol | 2.3.1.24 | CERS4 or CERS5 or CERS2 or CERS3 or CERS6 or CERS1 | 17713573, 1317856, 9655376
MAR00773 | ATP + sphingosine => ADP + H+ + sphingosine-1-phosphate | cytosol | 2.7.1.91 | SPHK2 or DBP or SPHK1 | 10947957, 10751414, 10802064, 11410609, 2061324
MAR00775 | H2O + sphingosine-1-phosphate => Pi + sphingosine | cytosol | 3.1.3.4 | PLPP1 or LPIN2 or LPIN3 or LPIN1 or PLPP2 or PLPP3 | 9705349 Closed in the default model.
MAR00779 | sphingosine-1-phosphate => ethanolamine-phosphate + hexadecenal | cytosol | 4.1.2.27 | SGPL1 | 18558101, 11018465, 2061324, 5432798
MAR00748 | ethanolamine-phosphate + hexadecanal => sphinganine-1-phosphate | cytosol | 4.1.2.27 | SGPL1 | 8558101, 11018465, 2061324, 5432798
MAR00781 | H+ + hexadecenal + NADPH => hexadecanal + NADP+ | cytosol | 1.3.1.27 | - | -
MAR00760 | ATP + ceramide pool => ADP + ceramide-1P pool + H+ | cytosol | 2.7.1.138 | CERK | 11956206
MAR00767 | ceramide-1P pool + H2O => ceramide pool + Pi | cytosol | 3.1.3.4 | PLPP1 or LPIN2 or PLPPR2 or PLPPR4 or PLPPR3 or LPIN3 or LPIN1 or PLPP2 or PLPP5 or PLPP3 or PLPP4 | 8403799
MAR00761 | ceramide pool + UDP-glucose => glucosylceramide pool + H+ + UDP | cytosol | 2.4.1.80 | UGCG | 10856719
MAR00762 | glucosylceramide pool + H2O => ceramide pool + glucose | cytosol | 3.2.1.45 | GBA2 or GBA1 or GBA3 | 12133002, 4475632, 5810070
Ceramide Diffusion | ceramide pool [extracellular] <=> ceramide pool [cytosol] | several | - | - | -
MAR08245 | H2O + SM pool => sphingosylphosphorylcholine + fatty acid pool | cytosol | - | - | - Closed in the default model.
MAR08246 | H2O + sphingosylphosphorylcholine => H+ + phosphocholine + sphingosine | cytosol | 3.1.4.12 | SMPD3 or SMPD2 or SMPD4 or SMPD1 or ENPP7 | -
MAR08219 | dihydroceramide pool + NADP+ => ceramide pool + H+ + NADPH | cytosol | - | DEGS1 or DEGS2 | - Closed in the default model.
MAR08220 | dihydroceramide pool + FAD => ceramide pool + FADH2 | cytosol | - | DEGS1 or DEGS2 | - Closed in the default model.
RE2675C | dihydroceramide pool + H+ + NADH + O2 => ceramide pool + 2 H2O + NAD+ | cytosol | - | - | 10722759, 10880336, 11937514, 8449895
MAR00763 | CDP-choline + ceramide pool <=> CMP + H+ + SM pool | endoplasmic reticulum | 2.7.8.3 | - | 10856719, 13610834
MAR00783 | H2O + sphingosine-1-phosphate => Pi + sphingosine | extracellular | 3.1.3.4 | PLPP1 or PLPP2 or PLPP3 | 9705349 Closed in the default model.
MAR08147 | glucosylceramide pool + UDP-galactose => H+ + LacCer pool + UDP | Golgi apparatus | 2.4.1.- | B3GNT3 | - Closed in the default model.
MAR08148 | LacCer pool + UDP-galactose => globotriaosylceramide + H+ + UDP | Golgi apparatus | 2.4.1.228 | A4GALT | -
MAR08149 | globotriaosylceramide + UDP-N-acetyl-D-galactosamine => globoside + H+ + UDP | Golgi apparatus | 2.4.1.79 | B3GALNT1 | -
MAR08150 | globoside + UDP-galactose => galactosylgloboside + H+ + UDP | Golgi apparatus | 2.4.1.- | B3GALT5 | -
MAR08151 | galactosylgloboside + UDP-N-acetylglucosamine => glcnac-gal-globoside + H+ + UDP | Golgi apparatus | 2.4.1.- | B3GNT3 | - Closed in the default model.
MAR08152 | glcnac-gal-globoside + UDP-galactose => gal-glcnac-gal-globoside + H+ + UDP | Golgi apparatus | 2.4.1.- | B3GNT3 | - Closed in the default model.
MAR08155 | CMP-N-acetylneuraminate + galactosylgloboside => CMP + H+ + sialyl-galactosylgloboside | Golgi apparatus | 2.4.99.4 | ST3GAL1 or ST3GAL4 or ST3GAL2 | -
MAR08156 | CMP-N-acetylneuraminate + sialyl-galactosylgloboside => CMP + H+ + sialyl(1,3)-sialyl(2,6)-galactosylgloboside | Golgi apparatus | 2.4.99.- | ST6GALNAC2 | -
MAR08159 | CMP-N-acetylneuraminate + sialyl-galactosylgloboside => CMP + H+ + sialyl(2,3)-sialyl(2,6)-galactosylgloboside | Golgi apparatus | 2.4.99.- | ST6GALNAC2 | -
MAR08162 | CMP-N-acetylneuraminate + sialyl-galactosylgloboside => CMP + disialylgalactosylgloboside + H+ | Golgi apparatus | 2.4.99.8 | ST8SIA1 | -
MAR08221 | galactosylgloboside + GDP-L-fucose => fucosyl-galactosylgloboside + GDP + H+ | Golgi apparatus | 2.4.1.69 | FUT1 or FUT2 | - Closed in the default model.
MAR08194 | globoside + N-acetylgalactosamine => beta-GalNAc-globoside + H2O | Golgi apparatus | 2.4.1.- | B3GNT3 | - Closed in the default model.
MAR08198 | globoside + UDP-N-acetyl-D-galactosamine => alpha-GalNAc-globoside + H+ + UDP | Golgi apparatus | 2.4.1.88 | GBGT1 | -
MAR08249 | globotriaosylceramide + UDP-galactose => galthcrm heparan sulfate + H+ + UDP | Golgi apparatus | 2.4.1.- | B3GNT3 | - Closed in the default model.
MAR08250 | galthcrm heparan sulfate + UDP-galactose => galgalthcrm heparan sulfate + H+ + UDP | Golgi apparatus | 2.4.1.- | B3GNT3 | - Closed in the default model.
MAR08251 | galgalthcrm heparan sulfate + UDP-galactose => galgalgalthcrm heparan sulfate + H+ + UDP | Golgi apparatus | 2.4.1.- | B3GNT3 | - Closed in the default model.
MAR08165 | LacCer pool + UDP-N-acetyl-D-galactosamine => GA2 + H+ + UDP | Golgi apparatus | 2.4.1.92 | B4GALNT1 | - Closed in the default model.
MAR08166 | GA2 + UDP-galactose => GA1 + H+ + UDP | Golgi apparatus | 2.4.1.62 | B3GALT4 | -
MAR08167 | CMP-N-acetylneuraminate + GA1 => CMP + GM1b + H+ | Golgi apparatus | 2.4.99.4 | ST3GAL1 or ST3GAL4 or ST3GAL2 | -
MAR08168 | CMP-N-acetylneuraminate + GM1b => CMP + GD1alpha + H+ | Golgi apparatus | 2.4.99.-, 2.4.99.7 | ST6GALNAC5 or ST6GALNAC4 or ST6GALNAC6 or ST6GALNAC3 | -
MAR08169 | CMP-N-acetylneuraminate + GD1alpha => CMP + GT1aalpha + H+ | Golgi apparatus | 2.4.99.- | ST6GALNAC2 | -
MAR08170 | CMP-N-acetylneuraminate + GT1aalpha => CMP + GQ1balpha + H+ | Golgi apparatus | 2.4.99.- | ST6GALNAC2 | -
MAR08171 | CMP-N-acetylneuraminate + GM1b => CMP + GD1c + H+ | Golgi apparatus | 2.4.99.- | ST8SIA5 | 9199191
MAR08172 | CMP-N-acetylneuraminate + GA2 => CMP + GM2alpha + H+ | Golgi apparatus | 2.4.99.- | ST6GALNAC2 | -
MAR08173 | GM2alpha + UDP-galactose => GM1alpha + H+ + UDP | Golgi apparatus | 2.4.1.- | B3GNT3 | -
MAR08174 | CMP-N-acetylneuraminate + GM1alpha => CMP + GD1beta + H+ | Golgi apparatus | 2.4.99.- | ST6GALNAC2 | -
MAR08184 | CMP-N-acetylneuraminate + LacCer pool => CMP + GM3 + H+ | Golgi apparatus | 2.4.99.9 | ST3GAL5 | -
MAR08179 | CMP-N-acetylneuraminate + GM3 => CMP + GD3 + H+ | Golgi apparatus | - | ST8SIA1 | -
MAR08180 | CMP-N-acetylneuraminate + GD3 => CMP + GT3 + H+ | Golgi apparatus | 2.4.99.- | ST8SIA5 | 9199191
MAR08192 | GT3 + UDP-N-acetyl-D-galactosamine => GT2 + H+ + UDP | Golgi apparatus | 2.4.1.92 | B4GALNT1 | -
MAR08187 | GT2 + UDP-galactose => GT1c + H+ + UDP | Golgi apparatus | 2.4.1.62 | B3GALT4 | -
MAR08176 | CMP-N-acetylneuraminate + GT1c => CMP + GQ1c + H+ | Golgi apparatus | 2.4.99.- | ST6GALNAC2 | -
MAR08177 | CMP-N-acetylneuraminate + GQ1c => CMP + GP1c + H+ | Golgi apparatus | 2.4.99.- | ST8SIA5 | 1606358 Closed in the default model.
MAR08183 | CMP-N-acetylneuraminate + GQ1c => CMP + GP1calpha + H+ | Golgi apparatus | 2.4.99.- | ST8SIA5 | -
MAR08228 | acetyl-CoA + GT3 => 9-O-acetylated-GT3 + CoA | Golgi apparatus | - | SLC33A1 | -
MAR08191 | GD3 + UDP-N-acetyl-D-galactosamine => GD2 + H+ + UDP | Golgi apparatus | 2.4.1.92 | B4GALNT1 | -
MAR08186 | GD2 + UDP-galactose => GD1b + H+ + UDP | Golgi apparatus | 2.4.1.62 | B3GALT4 | -
MAR08189 | CMP-N-acetylneuraminate + GD1b => CMP + GT1b + H+ | Golgi apparatus | 2.4.99.4 | ST3GAL1 or ST3GAL4 or ST3GAL2 | -
MAR08178 | CMP-N-acetylneuraminate + GT1b => CMP + GQ1balpha + H+ | Golgi apparatus | 2.4.99.- | ST6GALNAC6 | -
MAR08181 | CMP-N-acetylneuraminate + GT1b => CMP + GQ1b + H+ | Golgi apparatus | 2.4.99.- | ST8SIA5 | 9199191 Closed in the default model.
MAR08226 | acetyl-CoA + GD3 => 9-O-acetylated-GD3 + CoA | Golgi apparatus | - | SLC33A1 | -
MAR08190 | GM3 + UDP-N-acetyl-D-galactosamine => GM2 + H+ + UDP | Golgi apparatus | 2.4.1.92 | B4GALNT1 | - Closed in the default model.
MAR08185 | GM2 + UDP-galactose => GM1 + H+ + UDP | Golgi apparatus | 2.4.1.62 | B3GALT4 | -
MAR08188 | CMP-N-acetylneuraminate + GM1 => CMP + GD1a + H+ | Golgi apparatus | 2.4.99.4 | ST3GAL1 or ST3GAL4 or ST3GAL2 | -
MAR08175 | CMP-N-acetylneuraminate + GD1a => CMP + GT1aalpha + H+ | Golgi apparatus | 2.4.99.- | ST6GALNAC6 | -
MAR08182 | CMP-N-acetylneuraminate + GD1a => CMP + GT1a + H+ | Golgi apparatus | 2.4.99.- | ST8SIA5 | 9199191 Closed in the default model.
MAR08197 | beta-GalNAc-globoside + H+ + UDP => globoside + UDP-N-acetyl-D-galactosamine | lysosome | - | - | - Closed in the default model.
MAR08201 | alpha-GalNAc-globoside + H+ + UDP => globoside + UDP-N-acetyl-D-galactosamine | lysosome | 3.2.1.49 | NAGA | -
MAR00786 | H2O + LacCer pool => galactose + glucosylceramide pool | lysosome | 3.2.1.23 | LCT and GLB1L and GLB1 and TMPPE | -
MAR08206 | D-galactosyl-N-acylsphingosine + PAPS => H+ + PAP + sulfatide galactocerebroside | Golgi apparatus | 2.8.2.11 | GAL3ST1 | -
MAR08209 | H2O + sulfatide galactocerebroside => D-galactosyl-N-acylsphingosine + H+ + sulfate | lysosome | - | ARSA | -
MAR08210 | D-galactosyl-N-acylsphingosine + H2O => ceramide pool + galactose | lysosome | 3.2.1.46 | GALC | -
MAR08211 | ceramide pool + H2O => sphingosine + fatty acid pool | lysosome | - | ASAH1 | -
MAR08212 | digalactosylceramide + PAPS => digalactosylceramidesulfate + H+ + PAP | Golgi apparatus | 2.8.2.11 | GAL3ST1 | -
MAR08217 | digalactosylceramide + H2O => D-galactosyl-N-acylsphingosine + galactose | lysosome | 3.2.1.22 | GLA | -
MAR08224 | acetyl-CoA + GD3 => 9-O-acetylated-GD3 + CoA | cytosol | - | SLC33A1 | -
MAR08227 | acetyl-CoA + GT3 => 9-O-acetylated-GT3 + CoA | cytosol | - | SLC33A1 | -
MAR08233 | H2O + sphinganine-1-phosphate => Pi + sphinganine | endoplasmic reticulum | 3.1.3.- | SGPP1 | -
MAR08235 | H2O + sphingosine-1-phosphate => Pi + sphingosine | endoplasmic reticulum | 3.1.3.- | SGPP1 | -
MAR08238 | H2O + sphingosine-1-phosphate => ethanolamine-phosphate + H+ + palmitate | endoplasmic reticulum | 4.1.2.27 | SGPL1 | -
MAR08248 | ceramide pool + UDP-glucose => glucosylceramide pool + H+ + UDP | endoplasmic reticulum | 2.4.1.80 | UGCG | -
MAR00765 | glucosylceramide pool + UDP-galactose => H+ + LacCer pool + UDP | endoplasmic reticulum | 2.4.1.- | GLT8D1 or B4GALT7 or PIGV or PIGB or POMGNT1 or B4GALT1 or UGGT2 or GALNTL5 or GALNT7 or B4GALT2 or A4GNT or B4GALT6 or PIGZ or GLT8D2 or B4GALT4 or GCNT7 or STT3A or UGGT1 or B4GALNT3 or PIGM or OGT or GBGT1 or B3GNT7 or B4GALT5 or B4GALT3 or B3GALT2 or B3GALNT2 or POGLUT1 or STT3B or B4GALNT2 or MGAT5B or B3GNT2 or B3GALT1 or FUT9 or POFUT3 or QTGAL or B3GNT4 or B3GNT5 or B3GNT8 or B3GNT3 or FUT7 or B4GALNT4 or B3GALT5 or B3GLCT or ALG1L1P or FUT4 or POFUT4 or B3GNT6 or GLT6D1 or MGAT4D or B3GNT9 or ALG1L2 | 10856719
Beta-1, 4 N-Acetylgalactosaminyltransferase | UDP-N-acetyl-D-galactosamine + Galactosyl Glucosyl Ceramide => GA2 + H+ + UDP | Golgi apparatus | 2.4.1.92 | B4GALNT1 | 1601877, 8702839
Beta-Galactosidase, Lysosomal | H2O + Ganglioside Gm1 => galactose + GM2 | lysosome | - | CTSA or GALNS or GLB1 or GM2A or PSAP or NEU1 | -
Hexosaminidase A, Lysosomal | GM2 + H2O => GM3 + N-acetylgalactosamine | lysosome | - | HEXB and GM2A and HEXA | -
Sialidase, Lysosomal (Neu1) | GM3 + H2O => N-acetylneuraminate + Galactosyl Glucosyl Ceramide | lysosome | - | CTSA and GALNS and GLB1 and NEU1 | -
Beta-Galactosidase, Lysosomal | H2O + GA1 => galactose + GA2 | lysosome | - | CTSA or GALNS or GLB1 or GM2A or PSAP or NEU1 | -
Hexosaminidase A;Lysosomal Or Hexosaminidase B;Lysosomal | H2O + GA2 => N-acetylgalactosamine + Galactosyl Glucosyl Ceramide | lysosome | - | (HEXB and GM2A and HEXA) or (HEXB and GM2A) | -
Beta-Galactosidase, Lysosomal | H2O + GD1b => galactose + GD2 | lysosome | - | GLB1 | -
Hexosaminidase A, Lysosomal | H2O + GD2 => N-acetylgalactosamine + GD3 | lysosome | - | HEXB and HEXA | -
Alpha-Galactosidase, Lysosomal | globotriaosylceramide + H2O => galactose + Galactosyl Glucosyl Ceramide | lysosome | - | GLA and PSAP | -
Sialidase, Cytosol (Neu2) | GD1a + H2O => N-acetylneuraminate + Ganglioside Gm1 | cytosol | - | NEU2 | - Closed in the default model.
Sialidase, Cytosol (Neu2) | H2O + Ganglioside Gm1 => GA1 + N-acetylneuraminate | cytosol | - | NEU2 | -
Sialidase, Cytosol (Neu2) | GD1b + H2O => N-acetylneuraminate + Ganglioside Gm1 | cytosol | - | NEU2 | -
Sialidase, Plasma Membrane (Neu3) | GD1c + H2O => N-acetylneuraminate + GM1b | extracellular | - | - | -
Sialidase, Plasma Membrane (Neu3) | H2O + GM1b => N-acetylneuraminate + GA1 | extracellular | - | NEU3 | -
Sialidase, Plasma Membrane (Neu3) | H2O + GD1a => N-acetylneuraminate + Ganglioside Gm1 | extracellular | - | NEU3 | -
Sialidase, Plasma Membrane (Neu3) | GQ1b + H2O => N-acetylneuraminate + GT1b | extracellular | - | NEU3 | -
Sialidase, Plasma Membrane (Neu3) | H2O + GT1b => N-acetylneuraminate + GD1b | extracellular | - | NEU3 | -
Sialidase, Plasma Membrane (Neu3) | H2O + GD1b => N-acetylneuraminate + Ganglioside Gm1 | extracellular | - | NEU3 | -
Sialidase, Plasma Membrane (Neu3) | H2O + GD2 => GM2 + N-acetylneuraminate | extracellular | - | NEU3 | -
Hexosaminidase A, Plasma Membrane | H2O + GM2 => N-acetylgalactosamine + GM3 | extracellular | - | HEXB and GM2A and HEXA | -
Sialidase, Plasma Membrane (Neu3) | H2O + GM3 => N-acetylneuraminate + Galactosyl Glucosyl Ceramide | extracellular | - | NEU3 | -
Beta-Galactosidase, Plasma Membrane | H2O + Galactosyl Glucosyl Ceramide => galactose + glucosylceramide pool | extracellular | - | GLB1 | -
MAR00766 | galactose + glucosylceramide pool => H2O + LacCer pool | extracellular | 3.2.1.23 | LCT or GLB1L or GLB1 | 12133002, 4475632, 5810070 Closed in the default model.
Beta-Glucosidase, Plasma Membrane (Gba2) | glucosylceramide pool + H2O => glucose + ceramide pool | extracellular | - | GBA2 | -
Sphingomyelin Synthase 2 | PC-LD pool + ceramide pool => SM pool + 1,2-diacylglycerol-LD-PC pool | extracellular | - | SGMS2 | -
Alpha-N-Acetylneuraminate Alpha-2, 8-Sialyltransferase | GM3 + CMP-N-acetylneuraminate => CMP + H+ + GD3 | extracellular | - | ST8SIA4 | -
Sialidase, Plasma Membrane (Neu3) | H2O + GD3 => N-acetylneuraminate + GM3 | extracellular | - | NEU3 | -
MAR00735 | ceramide pool + PC-LD pool => SM pool + 1,2-diacylglycerol-LD-PC pool | Golgi apparatus | 2.7.8.27 | SGMS2 or SGMS1 | 17449912, 14976195, 14685263, 4339164, 4817756
MAR08242 | H2O + SM pool => ceramide pool + H+ + phosphocholine | Golgi apparatus | 3.1.4.12 | SMPD3 | -
Sphingomyelin Synthase | ceramide pool + PC-LD pool => SM pool + 1,2-diacylglycerol-LD-PC pool | nucleus | - | - | -
Neutral Sphingomyelinase | H2O + SM pool => H+ + ceramide pool + phosphocholine | nucleus | - | SMPD3 | -

Genes: SGMS2, SGMS1, SPTLC1, SPTLC2, SPTLC3, KDSR, SPHK2, DBP, SPHK1, PLPP1, LPIN2, LPIN3, LPIN1, PLPP2, PLPP3, SGPL1, CERS4, CERS5, CERS2, CERS3, CERS6, CERS1, ACER3, ASAH1, ACER1, ACER2, ASAH2, DEGS1, DEGS2, CERK, UGCG, GBA2, GBA1, GBA3, GLT8D1, B4GALT7, PIGV, PIGB, POMGNT1, B4GALT1, UGGT2, GALNTL5, GALNT7, B4GALT2, A4GNT, B4GALT6, PIGZ, GLT8D2, B4GALT4, GCNT7, STT3A, UGGT1, B4GALNT3, PIGM, OGT, GBGT1, B3GNT7, B4GALT5, B4GALT3, B3GALT2, B3GALNT2, POGLUT1, STT3B, B4GALNT2, MGAT5B, B3GNT2, B3GALT1, FUT9, POFUT3, QTGAL, B3GNT4, B3GNT5, B3GNT8, B3GNT3, FUT7, B4GALNT4, B3GALT5, B3GLCT, ALG1L1P, FUT4, POFUT4, B3GNT6, GLT6D1, MGAT4D, B3GNT9, ALG1L2, LCT, GLB1L, GLB1, PLPPR2, PLPPR4, PLPPR3, PLPP5, PLPP4, SMPD3, SMPD2, SMPD4, SMPD1, ENPP7, A4GALT, B3GALNT1, ST3GAL1, ST3GAL4, ST3GAL2, ST6GALNAC2, ST8SIA1, B4GALNT1, B3GALT4, ST6GALNAC5, ST6GALNAC4, ST6GALNAC6, ST6GALNAC3, ST8SIA5, ST3GAL5, NAGA, TMPPE, GAL3ST1, ARSA, GALC, GLA, FUT1, FUT2, SLC33A1, SGPP1, CTSA, GALNS, GM2A, PSAP, NEU1, HEXB, HEXA, NEU2, NEU3, ST8SIA4